Transport, periplasmatic in Escherichia coli KTE94 (part 4 of 6)
Subsystem of AGORA2 Escherichia coli KTE94, a genome-scale metabolic model of Escherichia coli KTE94, version 2.01. It holds 1135 reactions.

566. sn-Glycerol 3-phosphate transport via ABC system, periplasmatic (GLYC3Pabcpp), EC 3.6.3.20
   ATP [cytosol] + Glycerol 3-phosphate [periplasm] + Water [cytosol] => ADP [cytosol] + Glycerol 3-phosphate [cytosol] + proton [cytosol] + hydrogenphosphate [cytosol]

567. glycerol-3-phosphate transport in via proton symport irreversible, periplasmatic (GLYC3Ptipp)
   Glycerol 3-phosphate [periplasm] + proton [periplasm] => Glycerol 3-phosphate [cytosol] + proton [cytosol]

568. glycolate diffusion extracellular to periplasm (GLYCLTtex)
   glycolate [extracellular space] <=> glycolate [periplasm]

569. glycolate transport via proton symport, reversible, periplasmatic (GLYCLTt2rpp)
   glycolate [periplasm] + proton [periplasm] <=> glycolate [cytosol] + proton [cytosol]

570. Gly-Cys diffusion extracellular to periplasm (GLYCYStex)
   Gly-Cys [extracellular space] <=> Gly-Cys [periplasm]

571. Gly-Cys ABC transporter, periplasmatic (GLYCYSabcpp)
   ATP [cytosol] + Gly-Cys [periplasm] + Water [cytosol] => ADP [cytosol] + Gly-Cys [cytosol] + proton [cytosol] + hydrogenphosphate [cytosol]

572. Glycerol diffusion extracellular to periplasm (GLYCtex)
   Glycerol [extracellular space] <=> Glycerol [periplasm]

573. Glycerol Transport via Channel, periplasmatic (GLYCtpp)
   Glycerol [cytosol] <=> Glycerol [periplasm]

574. Glycyl-L-glutamine diffusion extracellular to periplasm (GLYGLNtex)
   Glycyl-L-glutamine [extracellular space] <=> Glycyl-L-glutamine [periplasm]

575. Glycyl-L-glutamine transport via ABC system, periplasmatic (GLYGLNabcpp)
   ATP [cytosol] + Glycyl-L-glutamine [periplasm] + Water [cytosol] => ADP [cytosol] + Glycyl-L-glutamine [cytosol] + proton [cytosol] + hydrogenphosphate [cytosol]

576. Glycyl-L-glutamate diffusion extracellular to periplasm (GLYGLUtex)
   Glycyl-L-glutamate [extracellular space] <=> Glycyl-L-glutamate [periplasm]

577. Glycyl-L-glutamate transport via ABC system, periplasmatic (GLYGLUabcpp)
   ATP [cytosol] + Glycyl-L-glutamate [periplasm] + Water [cytosol] => ADP [cytosol] + Glycyl-L-glutamate [cytosol] + proton [cytosol] + hydrogenphosphate [cytosol]

578. Glycylleucine diffusion extracellular to periplasm (GLYLEUtex)
   Glycylleucine [extracellular space] <=> Glycylleucine [periplasm]

579. Transport of Glycylleucine by the Apical Pept1 Amino Acid Transporters, periplasmatic (GLYLEUPEPT1tcpp)
   Glycylleucine [periplasm] + proton [periplasm] => Glycylleucine [cytosol] + proton [cytosol]

580. Glycyl-L-methionine diffusion extracellular to periplasm (GLYMETtex)
   Glycyl-L-methionine [extracellular space] <=> Glycyl-L-methionine [periplasm]

581. Glycyl-L-methionine transport via ABC system, periplasmatic (GLYMETabcpp)
   ATP [cytosol] + Glycyl-L-methionine [periplasm] + Water [cytosol] => ADP [cytosol] + Glycyl-L-methionine [cytosol] + proton [cytosol] + hydrogenphosphate [cytosol]

582. Glycylphenylalanine diffusion extracellular to periplasm (GLYPHEtex)
   Glycylphenylalanine [extracellular space] <=> Glycylphenylalanine [periplasm]

583. Glycyl-L-phenylalanine transport via ABC system, periplasmatic (GLYPHEabcpp)
   ATP [cytosol] + Glycylphenylalanine [periplasm] + Water [cytosol] => ADP [cytosol] + Glycylphenylalanine [cytosol] + proton [cytosol] + hydrogenphosphate [cytosol]

584. Glycylproline diffusion extracellular to periplasm (GLYPROtex)
   Glycylproline [extracellular space] <=> Glycylproline [periplasm]

585. Glycyl-L-proline transport via ABC system, periplasmatic (GLYPROabcpp)
   ATP [cytosol] + Glycylproline [periplasm] + Water [cytosol] => ADP [cytosol] + Glycylproline [cytosol] + proton [cytosol] + hydrogenphosphate [cytosol]

586. Glycyl-L-tyrosine diffusion extracellular to periplasm (GLYTYRtex)
   Glycyl-L-tyrosine [extracellular space] <=> Glycyl-L-tyrosine [periplasm]

587. Glycyl-L-tyrosine transport via ABC system, periplasmatic (GLYTYRabcpp)
   ATP [cytosol] + Glycyl-L-tyrosine [periplasm] + Water [cytosol] => ADP [cytosol] + Glycyl-L-tyrosine [cytosol] + proton [cytosol] + hydrogenphosphate [cytosol]

588. Glycine diffusion extracellular to periplasm (GLYtex)
   Glycine [extracellular space] <=> Glycine [periplasm]

589. Glycine Reversible Transport via Proton Symport, periplasmatic (GLYt2rpp)
   Glycine [periplasm] + proton [periplasm] <=> Glycine [cytosol] + proton [cytosol]

590. Gemfibrozil 1-O-Beta-Glucuronide diffusion extracellular to periplasm (GMFL_GLCtex)
   Gemfibrozil 1-O-Beta-Glucuronide [extracellular space] <=> Gemfibrozil 1-O-Beta-Glucuronide [periplasm]

591. Glucuronate transport in via proton symport Gemfibrozil 1-O-Beta-Glucuronide, periplasmatic (GMFL_GLCt2pp)
   Gemfibrozil 1-O-Beta-Glucuronide [periplasm] + proton [periplasm] => Gemfibrozil 1-O-Beta-Glucuronide [cytosol] + proton [cytosol]

592. M3 Glucuronide diffusion extracellular to periplasm (GMFL_MIII_GLCtex)
   M3 Glucuronide [extracellular space] <=> M3 Glucuronide [periplasm]

593. Glucuronate transport in via proton symport M3 Glucuronide, periplasmatic (GMFL_MIII_GLCt2pp)
   M3 Glucuronide [periplasm] + proton [periplasm] => M3 Glucuronide [cytosol] + proton [cytosol]

594. beta-glucuronidase reaction product export Gemfibrozil M3 (Benzoic Acid Metabolite), periplasmatic (GMFL_MIIItepp)
   Gemfibrozil M3 (Benzoic Acid Metabolite) [cytosol] => Gemfibrozil M3 (Benzoic Acid Metabolite) [periplasm]

595. Gemfibrozil M3 (Benzoic Acid Metabolite) diffusion extracellular to periplasm (GMFL_MIIItex)
   Gemfibrozil M3 (Benzoic Acid Metabolite) [extracellular space] <=> Gemfibrozil M3 (Benzoic Acid Metabolite) [periplasm]

596. M2 Glucuronide diffusion extracellular to periplasm (GMFL_MII_GLCtex)
   M2 Glucuronide [extracellular space] <=> M2 Glucuronide [periplasm]

597. Glucuronate transport in via proton symport M2 Glucuronide, periplasmatic (GMFL_MII_GLCt2pp)
   M2 Glucuronide [periplasm] + proton [periplasm] => M2 Glucuronide [cytosol] + proton [cytosol]

598. beta-glucuronidase reaction product export Gemfibrozil M2 (Benzyl Alcohol Metabolite), periplasmatic (GMFL_MIItepp)
   Gemfibrozil M2 (Benzyl Alcohol Metabolite) [cytosol] => Gemfibrozil M2 (Benzyl Alcohol Metabolite) [periplasm]

599. Gemfibrozil M2 (Benzyl Alcohol Metabolite) diffusion extracellular to periplasm (GMFL_MIItex)
   Gemfibrozil M2 (Benzyl Alcohol Metabolite) [extracellular space] <=> Gemfibrozil M2 (Benzyl Alcohol Metabolite) [periplasm]

600. M1 Glucuronide diffusion extracellular to periplasm (GMFL_MI_GLCtex)
   M1 Glucuronide [extracellular space] <=> M1 Glucuronide [periplasm]

601. Glucuronate transport in via proton symport M1 Glucuronide, periplasmatic (GMFL_MI_GLCt2pp)
   M1 Glucuronide [periplasm] + proton [periplasm] => M1 Glucuronide [cytosol] + proton [cytosol]

602. beta-glucuronidase reaction product export Gemfibrozil M1 (4-Ring Hydroxylated Metabolite), periplasmatic (GMFL_MItepp)
   Gemfibrozil M1 (4-Ring Hydroxylated Metabolite) [cytosol] => Gemfibrozil M1 (4-Ring Hydroxylated Metabolite) [periplasm]

603. Gemfibrozil M1 (4-Ring Hydroxylated Metabolite) diffusion extracellular to periplasm (GMFL_MItex)
   Gemfibrozil M1 (4-Ring Hydroxylated Metabolite) [extracellular space] <=> Gemfibrozil M1 (4-Ring Hydroxylated Metabolite) [periplasm]

604. beta-glucuronidase reaction product export Gemfibrozil, periplasmatic (GMFLtepp)
   Gemfibrozil [cytosol] => Gemfibrozil [periplasm]

605. Gemfibrozil diffusion extracellular to periplasm (GMFLtex)
   Gemfibrozil [extracellular space] <=> Gemfibrozil [periplasm]

606. Guanosine diffusion extracellular to periplasm (GSNtex)
   Guanosine [extracellular space] <=> Guanosine [periplasm]

607. Guanosine Transport in via Proton Symport Reversible, periplasmatic (GSNt2rpp)
   Guanosine [periplasm] + proton [periplasm] <=> Guanosine [cytosol] + proton [cytosol]

608. glucuronide-thiomethyl-acetaminophen conjugate diffusion extracellular to periplasm (GTACMPtex)
   glucuronide-thiomethyl-acetaminophen conjugate [extracellular space] <=> glucuronide-thiomethyl-acetaminophen conjugate [periplasm]

609. Glucuronate transport in via proton symport glucuronide-thiomethyl-acetaminophen conjugate, periplasmatic (GTACMPt2pp)
   glucuronide-thiomethyl-acetaminophen conjugate [periplasm] + proton [periplasm] => glucuronide-thiomethyl-acetaminophen conjugate [cytosol] + proton [cytosol]

610. Water diffusion extracellular to periplasm (H2Otex)
   Water [extracellular space] <=> Water [periplasm]

611. H2O Transport via Diffusion, periplasmatic (H2Otpp)
   Water [periplasm] <=> Water [cytosol]

612. hydrogen transport, periplasmatic (H2tdpp)
   Hydrogen [cytosol] <=> Hydrogen [periplasm]

613. Hydrogen diffusion extracellular to periplasm (H2tex)
   Hydrogen [extracellular space] <=> Hydrogen [periplasm]

614. Hexadecanoate (n-C16:0) diffusion extracellular to periplasm (HDCAtex)
   Hexadecanoate (n-C16:0) [extracellular space] <=> Hexadecanoate (n-C16:0) [periplasm]

615. Hexadecanoate transport via proton symport, periplasmatic (HDCAt2pp)
   proton [periplasm] + Hexadecanoate (n-C16:0) [periplasm] => proton [cytosol] + Hexadecanoate (n-C16:0) [cytosol]

616. hexanesulfonate diffusion extracellular to periplasm (HEXStex)
   hexanesulfonate [extracellular space] <=> hexanesulfonate [periplasm]

617. hexanesulfonate transport via ABC system, periplasmatic (HEXSabcpp)
   ATP [cytosol] + Water [cytosol] + hexanesulfonate [periplasm] => ADP [cytosol] + proton [cytosol] + hexanesulfonate [cytosol] + hydrogenphosphate [cytosol]

618. Mercury (Hg+2) ABC transporter, periplasmatic (HG2abcpp)
   ATP [cytosol] + Water [cytosol] + Hg2+ [cytosol] => ADP [cytosol] + proton [cytosol] + Hg2+ [periplasm] + hydrogenphosphate [cytosol]

619. Hg2+ diffusion extracellular to periplasm (HG2tex)
   Hg2+ [extracellular space] <=> Hg2+ [periplasm]

620. L-histidine diffusion extracellular to periplasm (HIS_Ltex)
   L-histidine [extracellular space] <=> L-histidine [periplasm]

621. Transport of L-Histidine by Y+ Transporter, periplasmatic (HISCAT1pp)
   L-histidine [cytosol] <=> L-histidine [periplasm]

622. L-histidine transport via ABC system, periplasmatic (HISabcpp), EC 3.6.3.21
   ATP [cytosol] + Water [cytosol] + L-histidine [periplasm] => ADP [cytosol] + proton [cytosol] + L-histidine [cytosol] + hydrogenphosphate [cytosol]

623. L histidine transport in via proton symport, periplasmatic (HISt2pp)
   proton [periplasm] + L-histidine [periplasm] => proton [cytosol] + L-histidine [cytosol]

624. Hesperetin 3,7-Diglucuronide diffusion extracellular to periplasm (HST_37_DIGLCtex)
   Hesperetin 3,7-Diglucuronide [extracellular space] <=> Hesperetin 3,7-Diglucuronide [periplasm]

625. Glucuronate transport in via proton symport Hesperetin 3 7-Diglucuronide, periplasmatic (HST_37_DIGLCt2pp)
   proton [periplasm] + Hesperetin 3,7-Diglucuronide [periplasm] => proton [cytosol] + Hesperetin 3,7-Diglucuronide [cytosol]

626. Hesperetin 3-O-Glucuronide 7-Sulfate diffusion extracellular to periplasm (HST_3GLC_7Stex)
   Hesperetin 3-O-Glucuronide 7-Sulfate [extracellular space] <=> Hesperetin 3-O-Glucuronide 7-Sulfate [periplasm]

627. Glucuronate transport in via proton symport Hesperetin 3-O-Glucuronide 7-Sulfate, periplasmatic (HST_3GLC_7St2pp)
   proton [periplasm] + Hesperetin 3-O-Glucuronide 7-Sulfate [periplasm] => proton [cytosol] + Hesperetin 3-O-Glucuronide 7-Sulfate [cytosol]

628. Hesperetin 3-O-Glucuronide (Aglycone Of Hesperidin) diffusion extracellular to periplasm (HST_3_GLCtex)
   Hesperetin 3-O-Glucuronide (Aglycone Of Hesperidin) [extracellular space] <=> Hesperetin 3-O-Glucuronide (Aglycone Of Hesperidin) [periplasm]

629. Glucuronate transport in via proton symport Hesperetin 3-O-Glucuronide (Aglycone Of Hesperidin), periplasmatic (HST_3_GLCt2pp)
   proton [periplasm] + Hesperetin 3-O-Glucuronide (Aglycone Of Hesperidin) [periplasm] => proton [cytosol] + Hesperetin 3-O-Glucuronide (Aglycone Of Hesperidin) [cytosol]

630. beta-glucuronidase reaction product export Hesperetin 3-O-Glucuronide (Aglycone Of Hesperidin), periplasmatic (HST_3_GLCtepp)
   Hesperetin 3-O-Glucuronide (Aglycone Of Hesperidin) [cytosol] => Hesperetin 3-O-Glucuronide (Aglycone Of Hesperidin) [periplasm]

631. beta-glucuronidase reaction product export Hesperetin 3-O-Sulfate, periplasmatic (HST_3_Stepp)
   Hesperetin 3-O-Sulfate [cytosol] => Hesperetin 3-O-Sulfate [periplasm]

632. Hesperetin 3-O-Sulfate diffusion extracellular to periplasm (HST_3_Stex)
   Hesperetin 3-O-Sulfate [extracellular space] <=> Hesperetin 3-O-Sulfate [periplasm]

633. Hesperetin 7-O-Glucuronide 3-Sulfate diffusion extracellular to periplasm (HST_7GLC_3Stex)
   Hesperetin 7-O-Glucuronide 3-Sulfate [extracellular space] <=> Hesperetin 7-O-Glucuronide 3-Sulfate [periplasm]

634. Glucuronate transport in via proton symport Hesperetin 7-O-Glucuronide 3-Sulfate, periplasmatic (HST_7GLC_3St2pp)
   proton [periplasm] + Hesperetin 7-O-Glucuronide 3-Sulfate [periplasm] => proton [cytosol] + Hesperetin 7-O-Glucuronide 3-Sulfate [cytosol]

635. Hesperetin 7-O-Glucuronide (Aglycone Of Hesperidin) diffusion extracellular to periplasm (HST_7_GLCtex)
   Hesperetin 7-O-Glucuronide (Aglycone Of Hesperidin) [extracellular space] <=> Hesperetin 7-O-Glucuronide (Aglycone Of Hesperidin) [periplasm]

636. Glucuronate transport in via proton symport Hesperetin 7-O-Glucuronide (Aglycone Of Hesperidin), periplasmatic (HST_7_GLCt2pp)
   proton [periplasm] + Hesperetin 7-O-Glucuronide (Aglycone Of Hesperidin) [periplasm] => proton [cytosol] + Hesperetin 7-O-Glucuronide (Aglycone Of Hesperidin) [cytosol]

637. beta-glucuronidase reaction product export Hesperetin 7-O-Glucuronide (Aglycone Of Hesperidin), periplasmatic (HST_7_GLCtepp)
   Hesperetin 7-O-Glucuronide (Aglycone Of Hesperidin) [cytosol] => Hesperetin 7-O-Glucuronide (Aglycone Of Hesperidin) [periplasm]

638. beta-glucuronidase reaction product export Hesperetin 7-O-Sulfate, periplasmatic (HST_7_Stepp)
   Hesperetin 7-O-Sulfate [cytosol] => Hesperetin 7-O-Sulfate [periplasm]

639. Hesperetin 7-O-Sulfate diffusion extracellular to periplasm (HST_7_Stex)
   Hesperetin 7-O-Sulfate [extracellular space] <=> Hesperetin 7-O-Sulfate [periplasm]

640. beta-glucuronidase reaction product export Hesperetin, periplasmatic (HSTtepp)
   Hesperetin [cytosol] => Hesperetin [periplasm]

641. Hesperetin diffusion extracellular to periplasm (HSTtex)
   Hesperetin [extracellular space] <=> Hesperetin [periplasm]

642. Hypoxanthine diffusion extracellular to periplasm (HXANtex)
   Hypoxanthine [extracellular space] <=> Hypoxanthine [periplasm]

643. Hypoxanthine transport irreversible, periplasmatic (HYXNtipp)
   Hypoxanthine [periplasm] => Hypoxanthine [cytosol]

644. proton diffusion extracellular to periplasm (Htex)
   proton [extracellular space] <=> proton [periplasm]

645. ibuprofen acyl glucuronide diffusion extracellular to periplasm (IBUPGLUCtex)
   ibuprofen acyl glucuronide [extracellular space] <=> ibuprofen acyl glucuronide [periplasm]

646. Glucuronate transport in via proton symport ibuprofen acyl glucuronide, periplasmatic (IBUPGLUCt2pp)
   proton [periplasm] + ibuprofen acyl glucuronide [periplasm] => proton [cytosol] + ibuprofen acyl glucuronide [cytosol]

647. beta-glucuronidase reaction product export ibuprofen-S, periplasmatic (IBUP_Stepp)
   ibuprofen-S [cytosol] => ibuprofen-S [periplasm]

648. ibuprofen-S diffusion extracellular to periplasm (IBUP_Stex)
   ibuprofen-S [extracellular space] <=> ibuprofen-S [periplasm]

649. L-Idonate diffusion extracellular to periplasm (IDON_Ltex)
   L-Idonate [extracellular space] <=> L-Idonate [periplasm]

650. L-idonate transport via proton symport, reversible, periplasmatic (IDONt2rpp), EC 3.6.3
   proton [periplasm] + L-Idonate [periplasm] <=> proton [cytosol] + L-Idonate [cytosol]

651. L-isoleucine diffusion extracellular to periplasm (ILE_Ltex)
   L-isoleucine [extracellular space] <=> L-isoleucine [periplasm]

652. L-isoleucine transport via ABC system, periplasmatic (ILEabcpp)
   ATP [cytosol] + Water [cytosol] + L-isoleucine [periplasm] => ADP [cytosol] + proton [cytosol] + L-isoleucine [cytosol] + hydrogenphosphate [cytosol]

653. L-isoleucine reversible transport via proton symport, periplasmatic (ILEt2rpp)
   proton [periplasm] + L-isoleucine [periplasm] <=> proton [cytosol] + L-isoleucine [cytosol]

654. Indomethacin Glucuronide diffusion extracellular to periplasm (IMN_GLCtex)
   Indomethacin Glucuronide [extracellular space] <=> Indomethacin Glucuronide [periplasm]

655. Glucuronate transport in via proton symport Indomethacin Glucuronide, periplasmatic (IMN_GLCt2pp)
   proton [periplasm] + Indomethacin Glucuronide [periplasm] => proton [cytosol] + Indomethacin Glucuronide [cytosol]

656. beta-glucuronidase reaction product export Indomethacin, periplasmatic (IMNtepp)
   Indomethacin [cytosol] => Indomethacin [periplasm]

657. Indomethacin diffusion extracellular to periplasm (IMNtex)
   Indomethacin [extracellular space] <=> Indomethacin [periplasm]

658. indole-3-acetate diffusion extracellular to periplasm (IND3ACtex)
   indole-3-acetate [extracellular space] <=> indole-3-acetate [periplasm]

659. Indole-3-acetate transport in via proton symport reversible, periplasmatic (IND3ACt2rpp)
   proton [periplasm] + indole-3-acetate [periplasm] <=> proton [cytosol] + indole-3-acetate [cytosol]

660. Indole diffusion extracellular to periplasm (INDOLEtex)
   Indole [extracellular space] <=> Indole [periplasm]

661. Indole transport via proton symport, reversible, periplasmatic (INDOLEt2rpp)
   proton [periplasm] + Indole [periplasm] <=> proton [cytosol] + Indole [cytosol]

662. Inosine diffusion extracellular to periplasm (INStex)
   Inosine [extracellular space] <=> Inosine [periplasm]

663. Inosine Transport in via Proton Symport, Reversible, periplasmatic (INSt2pp)
   proton [periplasm] + Inosine [periplasm] <=> proton [cytosol] + Inosine [cytosol]

664. Indanyl Glucuronide M1 diffusion extracellular to periplasm (INV_M1tex)
   Indanyl Glucuronide M1 [extracellular space] <=> Indanyl Glucuronide M1 [periplasm]

665. Glucuronate transport in via proton symport Indanyl Glucuronide M1, periplasmatic (INV_M1t2pp)
   proton [periplasm] + Indanyl Glucuronide M1 [periplasm] => proton [cytosol] + Indanyl Glucuronide M1 [cytosol]

666. beta-glucuronidase reaction product export Indinavir, periplasmatic (INVtepp)
   Indinavir [cytosol] => Indinavir [periplasm]

667. Indinavir diffusion extracellular to periplasm (INVtex)
   Indinavir [extracellular space] <=> Indinavir [periplasm]

668. Isethionic acid diffusion extracellular to periplasm (ISETACtex)
   Isethionic acid [extracellular space] <=> Isethionic acid [periplasm]

669. isethionate transport via ABC system, periplasmatic (ISETACabcpp)
   ATP [cytosol] + Water [cytosol] + Isethionic acid [periplasm] => ADP [cytosol] + proton [cytosol] + Isethionic acid [cytosol] + hydrogenphosphate [cytosol]

670. Isoniazid diffusion extracellular to periplasm (ISNZDtex)
   Isoniazid [extracellular space] <=> Isoniazid [periplasm]

671. Isoniazid permease, periplasmatic (ISNZDppp)
   Isoniazid [periplasm] <=> Isoniazid [cytosol]

672. Isosorbide 5-Mononitrate 2-Beta-D-Glucuronide diffusion extracellular to periplasm (ISOSORBIDE_5MN_GLCtex)
   Isosorbide 5-Mononitrate 2-Beta-D-Glucuronide [extracellular space] <=> Isosorbide 5-Mononitrate 2-Beta-D-Glucuronide [periplasm]

673. Glucuronate transport in via proton symport Isosorbide 5-Mononitrate 2-Beta-D-Glucuronide, periplasmatic (ISOSORBIDE_5MN_GLCt2pp)
   proton [periplasm] + Isosorbide 5-Mononitrate 2-Beta-D-Glucuronide [periplasm] => proton [cytosol] + Isosorbide 5-Mononitrate 2-Beta-D-Glucuronide [cytosol]

674. beta-glucuronidase reaction product export Isosorbide 5-Mononitrate, periplasmatic (ISOSORBIDE_5MNtepp)
   Isosorbide 5-Mononitrate [cytosol] => Isosorbide 5-Mononitrate [periplasm]

675. Isosorbide 5-Mononitrate  diffusion extracellular to periplasm (ISOSORBIDE_5MNtex)
   Isosorbide 5-Mononitrate [extracellular space] <=> Isosorbide 5-Mononitrate [periplasm]

676. Ketoprofen Glucuronide diffusion extracellular to periplasm (KPROFEN_GLCtex)
   Ketoprofen Glucuronide [extracellular space] <=> Ketoprofen Glucuronide [periplasm]

677. Glucuronate transport in via proton symport Ketoprofen Glucuronide, periplasmatic (KPROFEN_GLCt2pp)
   proton [periplasm] + Ketoprofen Glucuronide [periplasm] => proton [cytosol] + Ketoprofen Glucuronide [cytosol]

678. beta-glucuronidase reaction product export Ketoprofen (2-(3-Benzoylphenyl)Propionic Acid), periplasmatic (KPROFENtepp)
   Ketoprofen (2-(3-Benzoylphenyl)Propionic Acid) [cytosol] => Ketoprofen (2-(3-Benzoylphenyl)Propionic Acid) [periplasm]

679. Ketoprofen (2-(3-Benzoylphenyl)Propionic Acid) diffusion extracellular to periplasm (KPROFENtex)
   Ketoprofen (2-(3-Benzoylphenyl)Propionic Acid) [extracellular space] <=> Ketoprofen (2-(3-Benzoylphenyl)Propionic Acid) [periplasm]

680. potassium diffusion extracellular to periplasm (Ktex)
   potassium [extracellular space] <=> potassium [periplasm]

681. potassium transport via uniport reversible (facilitated diffusion), periplasmatic (Kt1rpp)
   potassium [periplasm] <=> potassium [cytosol]

682. potassium proton antiporter irreversible, periplasmatic (Kt3pp)
   proton [periplasm] + potassium [cytosol] => proton [cytosol] + potassium [periplasm]

683. Lactulose diffusion extracellular to periplasm (LACTLtex)
   Lactulose [extracellular space] <=> Lactulose [periplasm]

684. Lactulose transport via proton symport, periplasmatic (LACTLtpp)
   proton [periplasm] + Lactulose [periplasm] <=> proton [cytosol] + Lactulose [cytosol]

685. D-lactate diffusion extracellular to periplasm (LAC_Dtex)
   D-lactate [extracellular space] <=> D-lactate [periplasm]

686. D-Lactate Transport via Proton Symport, periplasmatic (D_LACt2pp)
   proton [periplasm] + D-lactate [periplasm] <=> proton [cytosol] + D-lactate [cytosol]

687. L-lactate diffusion extracellular to periplasm (LAC_Ltex)
   L-lactate [extracellular space] <=> L-lactate [periplasm]

688. L-Lactate Reversible Transport via Proton Symport, periplasmatic (L_LACt2rpp)
   proton [periplasm] + L-lactate [periplasm] <=> proton [cytosol] + L-lactate [cytosol]

689. Lactose diffusion extracellular to periplasm (LCTStex)
   Lactose [extracellular space] <=> Lactose [periplasm]

690. lactose transport via ABC system (import), periplasmatic (LCTSabcpp)
   ATP [cytosol] + Water [cytosol] + Lactose [periplasm] => ADP [cytosol] + proton [cytosol] + Lactose [cytosol] + hydrogenphosphate [cytosol]

691. Lactose transport via proton symport, periplasmatic (LCTStpp)
   proton [periplasm] + Lactose [periplasm] <=> proton [cytosol] + Lactose [cytosol]

692. L-cysteate(1-) diffusion extracellular to periplasm (LCYSTtex)
   L-cysteate(1-) [extracellular space] <=> L-cysteate(1-) [periplasm]

693. L-cysteate transport via ABC system, periplasmatic (LCYSTabcpp)
   L-cysteate(1-) [periplasm] + ATP [cytosol] + Water [cytosol] => L-cysteate(1-) [cytosol] + ADP [cytosol] + proton [cytosol] + hydrogenphosphate [cytosol]

694. L-leucine diffusion extracellular to periplasm (LEU_Ltex)
   L-leucine [extracellular space] <=> L-leucine [periplasm]

695. L-leucine transport via ABC system, periplasmatic (LEUabcpp)
   ATP [cytosol] + Water [cytosol] + L-leucine [periplasm] => ADP [cytosol] + proton [cytosol] + L-leucine [cytosol] + hydrogenphosphate [cytosol]

696. L-leucine reversible transport via proton symport, periplasmatic (LEUt2rpp)
   proton [periplasm] + L-leucine [periplasm] <=> proton [cytosol] + L-leucine [cytosol]

697. beta-glucuronidase reaction product export Losartan-E3174/ losartan-M6, periplasmatic (LST4EXPtepp)
   Losartan-E3174/ losartan-M6 [cytosol] => Losartan-E3174/ losartan-M6 [periplasm]

698. Losartan-E3174/ losartan-M6 diffusion extracellular to periplasm (LST4EXPtex)
   Losartan-E3174/ losartan-M6 [extracellular space] <=> Losartan-E3174/ losartan-M6 [periplasm]

699. Losartan-N1-glucuronide diffusion extracellular to periplasm (LSTN1GLUCtex)
   Losartan-N1-glucuronide [extracellular space] <=> Losartan-N1-glucuronide [periplasm]

700. Glucuronate transport in via proton symport Losartan-N1-glucuronide, periplasmatic (LSTN1GLUCt2pp)
   proton [periplasm] + Losartan-N1-glucuronide [periplasm] => proton [cytosol] + Losartan-N1-glucuronide [cytosol]

701. Losartan-M4 (glucuronide derivative) diffusion extracellular to periplasm (LSTNM4tex)
   Losartan-M4 (glucuronide derivative) [extracellular space] <=> Losartan-M4 (glucuronide derivative) [periplasm]

702. Glucuronate transport in via proton symport Losartan-M4 (glucuronide derivative), periplasmatic (LSTNM4t2pp)
   proton [periplasm] + Losartan-M4 (glucuronide derivative) [periplasm] => proton [cytosol] + Losartan-M4 (glucuronide derivative) [cytosol]

703. Losartan-N2-glucuronide / Losartan-M7 diffusion extracellular to periplasm (LSTNM7tex)
   Losartan-N2-glucuronide / Losartan-M7 [extracellular space] <=> Losartan-N2-glucuronide / Losartan-M7 [periplasm]

704. Glucuronate transport in via proton symport Losartan-N2-glucuronide / Losartan-M7, periplasmatic (LSTNM7t2pp)
   proton [periplasm] + Losartan-N2-glucuronide / Losartan-M7 [periplasm] => proton [cytosol] + Losartan-N2-glucuronide / Losartan-M7 [cytosol]

705. beta-glucuronidase reaction product export Losartan, periplasmatic (LSTNtepp)
   Losartan [cytosol] => Losartan [periplasm]

706. Losartan diffusion extracellular to periplasm (LSTNtex)
   Losartan [extracellular space] <=> Losartan [periplasm]

707. Glycodeoxycholic Acid diffusion extracellular to periplasm (M01989tex)
   Glycodeoxycholic Acid [extracellular space] <=> Glycodeoxycholic Acid [periplasm]

708. Maltohexaose diffusion extracellular to periplasm (MALTHXtex)
   Maltohexaose [extracellular space] <=> Maltohexaose [periplasm]

709. maltohexaose transport via ABC system, periplasmatic (MALTHXabcpp)
   ATP [cytosol] + Water [cytosol] + Maltohexaose [periplasm] => ADP [cytosol] + proton [cytosol] + Maltohexaose [cytosol] + hydrogenphosphate [cytosol]

710. maltotriose diffusion extracellular to periplasm (MALTTRtex)
   maltotriose [extracellular space] <=> maltotriose [periplasm]

711. Maltotriose transport via ABC system, periplasmatic (MALTTRabcpp), EC 3.6.3
   ATP [cytosol] + Water [cytosol] + maltotriose [periplasm] => ADP [cytosol] + proton [cytosol] + maltotriose [cytosol] + hydrogenphosphate [cytosol]

712. Maltose diffusion extracellular to periplasm (MALTtex)
   Maltose [extracellular space] <=> Maltose [periplasm]

713. maltose transport via ABC system, periplasmatic (MALTabcpp), EC 3.6.3.19
   ATP [cytosol] + Water [cytosol] + Maltose [periplasm] => ADP [cytosol] + proton [cytosol] + Maltose [cytosol] + hydrogenphosphate [cytosol]

714. maltose transport via PEP:Pyr PTS, periplasmatic (MALTptspp)
   Maltose [periplasm] + Phosphoenolpyruvate [cytosol] => Maltose 6-phosphate [cytosol] + Pyruvate [cytosol]

715. (S)-malate(2-) diffusion extracellular to periplasm (MAL_Ltex)
   L-malate [extracellular space] <=> L-malate [periplasm]

716. Malate transport via proton symport (2 H), periplasmatic (MALt2_2pp)
   2 proton [periplasm] + L-malate [periplasm] => 2 proton [cytosol] + L-malate [cytosol]

717. L-malate reversible transport via proton symport, periplasmatic (MALt2rpp)
   proton [periplasm] + L-malate [periplasm] <=> proton [cytosol] + L-malate [cytosol]

718. D-Mannose 6-phosphate diffusion extracellular to periplasm (MAN6Ptex)
   D-Mannose 6-phosphate [extracellular space] <=> D-Mannose 6-phosphate [periplasm]

719. Mannose-6-phosphate transport via phosphate antiport, periplasmatic (MAN6Pt6_2pp)
   D-Mannose 6-phosphate [periplasm] + 2 hydrogenphosphate [cytosol] => D-Mannose 6-phosphate [cytosol] + 2 hydrogenphosphate [periplasm]

720. mannotriose (beta-1,4) diffusion extracellular to periplasm (MANTRtex)
   mannotriose (beta-1,4) [extracellular space] <=> mannotriose (beta-1,4) [periplasm]

721. mannotriose transport via ABC transporter, periplasmatic (MANTRabcpp)
   ATP [cytosol] + Water [cytosol] + mannotriose (beta-1,4) [periplasm] => ADP [cytosol] + proton [cytosol] + mannotriose (beta-1,4) [cytosol] + hydrogenphosphate [cytosol]

722. D-Mannose diffusion extracellular to periplasm (MANtex)
   D-Mannose [extracellular space] <=> D-Mannose [periplasm]

723. mannose transport via ABC transporter, periplasmatic (MANabcpp)
   ATP [cytosol] + Water [cytosol] + D-Mannose [periplasm] => ADP [cytosol] + proton [cytosol] + D-Mannose [cytosol] + hydrogenphosphate [cytosol]

724. D-mannose transport via PEP:Pyr PTS, periplasmatic (MANptspp)
   D-Mannose [periplasm] + Phosphoenolpyruvate [cytosol] => D-Mannose 6-phosphate [cytosol] + Pyruvate [cytosol]

725. Midazolam-Glucuronide diffusion extracellular to periplasm (MDZGLCtex)
   Midazolam-Glucuronide [extracellular space] <=> Midazolam-Glucuronide [periplasm]

726. Glucuronate transport in via proton symport Midazolam-glucuronide, periplasmatic (MDZGLCt2pp)
   proton [periplasm] + Midazolam-Glucuronide [periplasm] => proton [cytosol] + Midazolam-Glucuronide [cytosol]

727. Midazolam Glucuronide diffusion extracellular to periplasm (MDZ_GLCtex)
   Midazolam Glucuronide [extracellular space] <=> Midazolam Glucuronide [periplasm]

728. Glucuronate transport in via proton symport Midazolam Glucuronide, periplasmatic (MDZ_GLCt2pp)
   proton [periplasm] + Midazolam Glucuronide [periplasm] => proton [cytosol] + Midazolam Glucuronide [cytosol]

729. beta-glucuronidase reaction product export Midazolam, periplasmatic (MDZtepp)
   Midazolam [cytosol] => Midazolam [periplasm]

730. Midazolam diffusion extracellular to periplasm (MDZtex)
   Midazolam [extracellular space] <=> Midazolam [periplasm]

731. methanol diffusion extracellular to periplasm (MEOHtex)
   methanol [extracellular space] <=> methanol [periplasm]

732. Methanol Diffusion, periplasmatic (MEOHt2pp)
   methanol [periplasm] <=> methanol [cytosol]

733. L-methionyl-L-alanine diffusion extracellular to periplasm (METALAtex)
   L-methionyl-L-alanine [extracellular space] <=> L-methionyl-L-alanine [periplasm]

734. L-methionyl-L-alanine transport via ABC system, periplasmatic (METALAabcpp)
   ATP [cytosol] + Water [cytosol] + L-methionyl-L-alanine [periplasm] => ADP [cytosol] + proton [cytosol] + L-methionyl-L-alanine [cytosol] + hydrogenphosphate [cytosol]

735. L-methionine-R-sulfoxide diffusion extracellular to periplasm (METSOX_R_Ltex)
   L-methionine-R-sulfoxide [extracellular space] <=> L-methionine-R-sulfoxide [periplasm]

736. L-methionine R-oxide transport via ABC system, periplasmatic (METSOX2abcpp)
   ATP [cytosol] + Water [cytosol] + L-methionine-R-sulfoxide [periplasm] => ADP [cytosol] + proton [cytosol] + L-methionine-R-sulfoxide [cytosol] + hydrogenphosphate [cytosol]

737. L-Methionine Sulfoxide diffusion extracellular to periplasm (METSOX_S_Ltex)
   L-Methionine Sulfoxide [extracellular space] <=> L-Methionine Sulfoxide [periplasm]

738. L-methionine S-oxide transport via ABC system, periplasmatic (METSOX1abcpp)
   ATP [cytosol] + Water [cytosol] + L-Methionine Sulfoxide [periplasm] => ADP [cytosol] + proton [cytosol] + L-Methionine Sulfoxide [cytosol] + hydrogenphosphate [cytosol]

739. D-Methionine diffusion extracellular to periplasm (MET_Dtex)
   D-Methionine [extracellular space] <=> D-Methionine [periplasm]

740. D-methionine transport via ABC system, periplasmatic (METDabcpp)
   ATP [cytosol] + Water [cytosol] + D-Methionine [periplasm] => ADP [cytosol] + proton [cytosol] + D-Methionine [cytosol] + hydrogenphosphate [cytosol]

741. L-methionine diffusion extracellular to periplasm (MET_Ltex)
   L-methionine [extracellular space] <=> L-methionine [periplasm]

742. L-methionine transport via ABC system, periplasmatic (METabcpp)
   ATP [cytosol] + Water [cytosol] + L-methionine [periplasm] => ADP [cytosol] + proton [cytosol] + L-methionine [cytosol] + hydrogenphosphate [cytosol]

743. magnesium diffusion extracellular to periplasm (MG2tex)
   magnesium [extracellular space] <=> magnesium [periplasm]

744. magnesium transport via ABC system, periplasmatic (MG2abcpp)
   ATP [cytosol] + Water [cytosol] + magnesium [periplasm] => ADP [cytosol] + proton [cytosol] + magnesium [cytosol] + hydrogenphosphate [cytosol]

745. magnesium transport in/out via permease (no H+), periplasmatic (MGt5pp)
   magnesium [cytosol] <=> magnesium [periplasm]

746. Misonidazole Glucuronide diffusion extracellular to periplasm (MISO_GLCtex)
   Misonidazole Glucuronide [extracellular space] <=> Misonidazole Glucuronide [periplasm]

747. Glucuronate transport in via proton symport Misonidazole Glucuronide, periplasmatic (MISO_GLCt2pp)
   proton [periplasm] + Misonidazole Glucuronide [periplasm] => proton [cytosol] + Misonidazole Glucuronide [cytosol]

748. beta-glucuronidase reaction product export Misonidazole, periplasmatic (MISOtepp)
   Misonidazole [cytosol] => Misonidazole [periplasm]

749. Misonidazole diffusion extracellular to periplasm (MISOtex)
   Misonidazole [extracellular space] <=> Misonidazole [periplasm]

750. Menaquinone Secretion/ Uptake (Menaquinone 8), periplasmatic (MK8tpp)
   Menaquinone 8 [cytosol] <=> Menaquinone 8 [periplasm]

751. Menaquinone 8 diffusion extracellular to periplasm (MQN8tex)
   Menaquinone 8 [extracellular space] <=> Menaquinone 8 [periplasm]

752. Mn2+ diffusion extracellular to periplasm (MN2tex)
   Mn2+ [extracellular space] <=> Mn2+ [periplasm]

753. manganese transport via ABC system, periplasmatic (MNabcpp)
   ATP [cytosol] + Water [cytosol] + Mn2+ [periplasm] => ADP [cytosol] + proton [cytosol] + Mn2+ [cytosol] + hydrogenphosphate [cytosol]

754. manganese transport in via proton symport, periplasmatic (MNt2pp)
   proton [periplasm] + Mn2+ [periplasm] => proton [cytosol] + Mn2+ [cytosol]

755. D-Mannitol diffusion extracellular to periplasm (MNLtex)
   D-Mannitol [extracellular space] <=> D-Mannitol [periplasm]

756. mannitol transport via PEP:Pyr PTS, periplasmatic (MNLptspp)
   D-Mannitol [periplasm] + Phosphoenolpyruvate [cytosol] => D-Mannitol 1-phosphate [cytosol] + Pyruvate [cytosol]

757. 3-(n-Morpholino)Propanesulfonic Acid diffusion extracellular to periplasm (MOPStex)
   3-(n-Morpholino)Propanesulfonic Acid [extracellular space] <=> 3-(n-Morpholino)Propanesulfonic Acid [periplasm]